One subsystem of EMBL GEMs Dakarella massiliensis ND3, a genome-scale metabolic model of Dakarella massiliensis ND3: 3 reactions and 1 gene.
The model file names no subsystems; reactions are grouped by the subsystem or pathway that their identifiers have in BiGG, VMH, KEGG or MetaCyc, so a group may be only a fragment of its pathway.

- Acetate + ATP ⇌ Acetyl phosphate + ADP in the cytosol. Acetate kinase (EC 2.7.2.15), no gene assigned.
- Acetyl-CoA + Phosphate ⇌ Acetyl phosphate + CoA in the cytosol. Phosphotransacetylase (EC 2.3.1.8), no gene assigned.
- L-Lactate ⇌ D-Lactate in the cytosol. Lactate racemase (EC 5.1.2.1), encoded by WP_049686952.1.

Subsystem: Pyruvate metabolism